output_pathwaytools_UTI89 (PaulineGHG/aucomana): purine nucleobases degradation I (anaerobic)
Organism: an organism or community that the file does not name
5 reactions and 15 genes.

1. acetate kinase
   ATP + acetate <-> ADP + acetyl phosphate  (cytosol)
   Genes: (UTI89_C3550) or (UTI89_C2579)

2. guanine deaminase
   H+ + H2O + guanine -> ammonium + xanthine  (cytosol)
   Genes: UTI89_C3268

3. 5,10-methylene-tetrahydrofolate dehydrogenase; 5,10-methylene-tetrahydrofolate cyclohydrolase
   a 5,10-methenyltetrahydrofolate + H2O <-> an N10-formyltetrahydrofolate + H+  (cytosol)
   Genes: UTI89_C0559

4. formyltetrahydrofolate deformylase
   an N10-formyltetrahydrofolate + H2O -> a tetrahydrofolate + formate + H+  (cytosol)
   Genes: UTI89_C1428

5. FocA formate FNT transporter
   formate + NAD+ <-> CO2 + NADH  (cytosol)
   Genes: (UTI89_C0975) or (UTI89_C1715) or (UTI89_C1689) or (UTI89_C4115) or (UTI89_C1042) or (UTI89_C1692) or (UTI89_C4479) or (UTI89_C4482) or (UTI89_C1691) or (UTI89_C4480)